One subsystem of BiGGr 562_29111, a genome-scale metabolic model of Escherichia coli (genome 562.29111): 68 reactions and 68 genes.
The model file names no subsystems; reactions are grouped by the subsystem or pathway that their identifiers have in BiGG, VMH, KEGG or MetaCyc, so a group may be only a fragment of its pathway.

1. sulfate transport via ABC system (periplasm), EC 3.6.3.25
   ATP(4-) [cytosol] + H2O [cytosol] + sulfate [periplasm] -> ADP(3-) [cytosol] + hydron [cytosol] + phosphate [cytosol] + sulfate [cytosol]
   Genes: (GABKBJOC_00889 and GABKBJOC_00890 and GABKBJOC_00888 and GABKBJOC_00891) or (GABKBJOC_04032 and GABKBJOC_04033 and GABKBJOC_04031) or (GABKBJOC_00888 and GABKBJOC_00889 and GABKBJOC_00890 and GABKBJOC_02172)

2. nitrite transport in via proton symport, reversible (periplasm)
   hydron [periplasm] + nitrite [periplasm] <-> hydron [cytosol] + nitrite [cytosol]
   Genes: GABKBJOC_04785 or GABKBJOC_01953

3. chloride transport out via proton antiport (2:1) (periplasm)
   2 chloride [periplasm] + hydron [cytosol] -> 2 chloride [cytosol] + hydron [periplasm]
   Genes: GABKBJOC_03319

4. potassium transport in via proton symport (periplasm)
   hydron [periplasm] + potassium(1+) [periplasm] -> hydron [cytosol] + potassium(1+) [cytosol]
   Genes: (GABKBJOC_02249 and GABKBJOC_04938 and GABKBJOC_01886) or GABKBJOC_04812 or GABKBJOC_02351

5. selenate glutathione reductase
   4 glutathionate(1-) + 2 hydron + selenite(2-) -> selenodiglutathione(2-) + glutathione disulfide(2-) + 3 H2O  (cytosol)
   Rhea 34903

6. selenate glutathione reductase II
   selenodiglutathione(2-) + hydron + NADPH(4-) -> glutathioselenol(1-) + glutathionate(1-) + NADP(3-)  (cytosol)
   Rhea 34927

7. selenate glutathione reductase III
   glutathioselenol(1-) + NADPH(4-) -> glutathionate(1-) + NADP(3-) + selanide  (cytosol)
   Rhea 34931

8. arsenate reductase, EC 1.20.4.1
   arsenate(3-) + 2 glutathionate(1-) -> arsenite(3-) + glutathione disulfide(2-) + H2O  (cytosol)
   Genes: GABKBJOC_00958

9. magnesium (Mg+2) transport in/out via proton antiport (periplasm)
   2 hydron [cytosol] + magnesium(2+) [periplasm] <-> 2 hydron [periplasm] + magnesium(2+) [cytosol]

10. aerobactin secretion (to periplasm)
   aerobactinate(3-) [cytosol] + hydron [periplasm] -> aerobactinate(3-) [periplasm] + hydron [cytosol]

11. enterochelin transport (secretion periplasm)
   enterobactin [periplasm] + hydron [periplasm] -> enterobactin [extracellular space] + hydron [cytosol]
   Genes: GABKBJOC_01538

12. ferroxidase, EC 1.16.3.1
   4 iron(2+) + 4 hydron + dioxygen -> 4 iron(3+) + 2 H2O  (periplasm)
   Genes: GABKBJOC_03284 or GABKBJOC_01920
   Rhea 11148

13. iron (III) transport via ABC system (periplasm to cytoplasm), EC 3.6.3.30
   ATP(4-) [cytosol] + iron(3+) [periplasm] + H2O [cytosol] -> ADP(3-) [cytosol] + iron(3+) [cytosol] + hydron [cytosol] + phosphate [cytosol]

14. cadmium (Cd+2) transport out via proton antiport (periplasm)
   cadmium(2+) [cytosol] + hydron [periplasm] -> cadmium(2+) [periplasm] + hydron [cytosol]
   Genes: GABKBJOC_02174 or GABKBJOC_04020

15. cadmium (+2) transport in via permease (no H+)
   cadmium(2+) [periplasm] -> cadmium(2+) [cytosol]
   Genes: GABKBJOC_01542

16. Cadmium (Cd+2) ABC transporter (periplasm), EC 3.6.3.3, 3.6.3.46
   ATP(4-) [cytosol] + cadmium(2+) [cytosol] + H2O [cytosol] -> ADP(3-) [cytosol] + cadmium(2+) [periplasm] + hydron [cytosol] + phosphate [cytosol]
   Genes: GABKBJOC_02054

17. iron (II) transport in via proton symport (periplasm)
   iron(2+) [periplasm] + hydron [periplasm] -> iron(2+) [cytosol] + hydron [cytosol]
   Genes: GABKBJOC_00859

18. iron (Fe+2) transport out via proton antiport (periplasm)
   iron(2+) [cytosol] + hydron [periplasm] -> iron(2+) [periplasm] + hydron [cytosol]
   Genes: GABKBJOC_02174

19. iron (II) transport via ABC system (periplasm)
   ATP(4-) [cytosol] + iron(2+) [periplasm] + H2O [cytosol] -> ADP(3-) [cytosol] + iron(2+) [cytosol] + hydron [cytosol] + phosphate [cytosol]
   Genes: GABKBJOC_01994

20. iron (+2) transport in via permease (no H+)
   iron(2+) [periplasm] -> iron(2+) [cytosol]
   Genes: GABKBJOC_01542

21. sodium proton antiporter (H:NA is 1.5) (periplasm)
   3 hydron [periplasm] + 2 sodium(1+) [cytosol] -> 3 hydron [cytosol] + 2 sodium(1+) [periplasm]
   Genes: GABKBJOC_04744

22. calcium / sodium antiporter (1:1)
   calcium(2+) [cytosol] + sodium(1+) [periplasm] <-> calcium(2+) [periplasm] + sodium(1+) [cytosol]
   Genes: GABKBJOC_01788

23. sodium proton antiporter (H:NA is 2) (periplasm)
   2 hydron [periplasm] + sodium(1+) [cytosol] -> 2 hydron [cytosol] + sodium(1+) [periplasm]
   Genes: GABKBJOC_03179

24. sodium transport out via proton antiport (cytoplasm to periplasm)
   hydron [periplasm] + sodium(1+) [cytosol] -> hydron [cytosol] + sodium(1+) [periplasm]
   Genes: GABKBJOC_04197 or GABKBJOC_04777

25. zinc (Zn+2) transport out via proton antiport (periplasm)
   hydron [periplasm] + zinc(2+) [cytosol] -> hydron [cytosol] + zinc(2+) [periplasm]
   Genes: GABKBJOC_02174 or GABKBJOC_04020

26. zinc (Zn+2) transport via ABC system (periplasm), EC 3.6.3.5
   ATP(4-) [cytosol] + H2O [cytosol] + zinc(2+) [periplasm] -> ADP(3-) [cytosol] + hydron [cytosol] + phosphate [cytosol] + zinc(2+) [cytosol]
   Genes: GABKBJOC_00107 and GABKBJOC_00106 and GABKBJOC_00105

27. Zinc (Zn+2) ABC transporter, efflux (periplasm), EC 3.6.3.5
   ATP(4-) [cytosol] + H2O [cytosol] + zinc(2+) [cytosol] -> ADP(3-) [cytosol] + hydron [cytosol] + phosphate [cytosol] + zinc(2+) [periplasm]
   Genes: GABKBJOC_02054

28. zinc transport in via permease (no H+)
   zinc(2+) [periplasm] -> zinc(2+) [cytosol]
   Genes: GABKBJOC_01542

29. potassium transport out via proton antiport (periplasm)
   hydron [periplasm] + potassium(1+) [cytosol] -> hydron [cytosol] + potassium(1+) [periplasm]
   Genes: GABKBJOC_01934 or GABKBJOC_03209 or GABKBJOC_04777 or GABKBJOC_04197

30. Potassium ABC transporter (periplasm), EC 3.6.3.10, 3.6.3.12
   ATP(4-) [cytosol] + H2O [cytosol] + potassium(1+) [periplasm] -> ADP(3-) [cytosol] + hydron [cytosol] + potassium(1+) [cytosol] + phosphate [cytosol]
   Genes: GABKBJOC_03965 and GABKBJOC_03964 and GABKBJOC_03963

31. mercury (Hg+2) transport out via proton antiport (periplasm)
   hydron [periplasm] + mercury(2+) [cytosol] -> hydron [cytosol] + mercury(2+) [periplasm]
   Genes: GABKBJOC_02174

32. sulfate transport in via proton symport (periplasm to cytoplasm)
   hydron [periplasm] + sulfate [periplasm] -> hydron [cytosol] + sulfate [cytosol]
   Genes: GABKBJOC_00880

33. Cuprous Oxidase (Cu+1), EC 1.16.3
   4 copper(1+) + 4 hydron + dioxygen -> 4 copper(2+) + 2 H2O  (periplasm)
   Genes: GABKBJOC_03284
   Rhea 30083

34. copper transport in via permease (no H+)
   copper(2+) [periplasm] -> copper(2+) [cytosol]
   Genes: GABKBJOC_01542

35. Copper (Cu+2) ABC transporter (periplasm), EC 3.6.3, 3.6.3.4
   ATP(4-) [cytosol] + copper(2+) [cytosol] + H2O [cytosol] -> ADP(3-) [cytosol] + copper(2+) [periplasm] + hydron [cytosol] + phosphate [cytosol]
   Genes: GABKBJOC_02054

36. cobalt (Co+2) transport out via proton antiport (periplasm)
   cobalt(2+) [cytosol] + hydron [periplasm] -> cobalt(2+) [periplasm] + hydron [cytosol]
   Genes: GABKBJOC_04020 or GABKBJOC_02174

37. cobalt transport in via permease (no H+)
   cobalt(2+) [periplasm] -> cobalt(2+) [cytosol]
   Genes: GABKBJOC_01542 or GABKBJOC_02282

38. Cobalt (Co+2) ABC transporter (periplasm)
   ATP(4-) [cytosol] + cobalt(2+) [cytosol] + H2O [cytosol] -> ADP(3-) [cytosol] + cobalt(2+) [periplasm] + hydron [cytosol] + phosphate [cytosol]
   Genes: GABKBJOC_02054

39. calcium (Ca+2) transport out via proton antiport (periplasm)
   calcium(2+) [cytosol] + hydron [periplasm] -> calcium(2+) [periplasm] + hydron [cytosol]
   Genes: GABKBJOC_04777

40. nickle (Ni+2) transport out via proton antiport (periplasm)
   hydron [periplasm] + nickel(2+) [cytosol] -> hydron [cytosol] + nickel(2+) [periplasm]
   Genes: GABKBJOC_02174 or GABKBJOC_04020

41. nickel transport via ABC system (uptake, periplasm), EC 3.6.3.24
   ATP(4-) [cytosol] + H2O [cytosol] + nickel(2+) [periplasm] -> ADP(3-) [cytosol] + hydron [cytosol] + nickel(2+) [cytosol] + phosphate [cytosol]
   Genes: (GABKBJOC_02065 and GABKBJOC_02061 and GABKBJOC_02064 and GABKBJOC_02062 and GABKBJOC_02063) or GABKBJOC_02969

42. Nickle (Ni+2) ABC transporter (periplasm), EC 3.6.3.24
   ATP(4-) [cytosol] + H2O [cytosol] + nickel(2+) [cytosol] -> ADP(3-) [cytosol] + hydron [cytosol] + nickel(2+) [periplasm] + phosphate [cytosol]
   Genes: GABKBJOC_02054

43. nickel (+2) transport in via permease (no H+)
   nickel(2+) [periplasm] -> nickel(2+) [cytosol]
   Genes: GABKBJOC_02282

44. manganese (Mn+2) transport out via proton antiport (periplasm)
   hydron [periplasm] + manganese(2+) [cytosol] -> hydron [cytosol] + manganese(2+) [periplasm]
   Genes: GABKBJOC_02174 or GABKBJOC_04020

45. manganese transport in via permease (no H+)
   manganese(2+) [periplasm] -> manganese(2+) [cytosol]
   Genes: GABKBJOC_01542

46. phosphate reversible transport via symport (periplasm)
   hydron [periplasm] + phosphate [periplasm] -> hydron [cytosol] + phosphate [cytosol]
   Genes: GABKBJOC_02079 or GABKBJOC_01496

47. nitrate transport in via nitrite antiport (periplasm)
   nitrite [cytosol] + nitrate [periplasm] -> nitrite [periplasm] + nitrate [cytosol]
   Genes: GABKBJOC_04785 or GABKBJOC_05470

48. Enterochelin Esterase, EC 3.1.1
   enterobactin + 3 H2O -> 3 N-(2,3-dihydroxybenzoyl)-L-serinate + 3 hydron  (cytosol)
   Genes: GABKBJOC_03856
   Rhea 28018

49. Copper (Cu +1) ABC transporter (periplasm), EC 3.6.3.54
   ATP(4-) [cytosol] + copper(1+) [cytosol] + H2O [cytosol] -> ADP(3-) [cytosol] + copper(1+) [periplasm] + hydron [cytosol] + phosphate [cytosol]
   Genes: GABKBJOC_03704

50. Mercury (Hg+2) ABC transporter (periplasm)
   ATP(4-) [cytosol] + H2O [cytosol] + mercury(2+) [cytosol] -> ADP(3-) [cytosol] + hydron [cytosol] + mercury(2+) [periplasm] + phosphate [cytosol]
   Genes: GABKBJOC_02054

51. silver transport out via proton antiport
   silver(1+) [cytosol] + hydron [extracellular space] -> silver(1+) [extracellular space] + hydron [cytosol]
   Genes: GABKBJOC_03842 and GABKBJOC_03844 and GABKBJOC_03843 and GABKBJOC_03845

52. ammonia reversible transport (periplasm)
   ammonium [periplasm] <-> ammonium [cytosol]
   Genes: GABKBJOC_03672

53. phosphate transport via ABC system (uptake, periplasm), EC 3.6.3.27
   ATP(4-) [cytosol] + H2O [cytosol] + phosphate [periplasm] -> ADP(3-) [cytosol] + hydron [cytosol] + 2 phosphate [cytosol]
   Genes: GABKBJOC_02377 and GABKBJOC_02375 and GABKBJOC_02374 and GABKBJOC_02376

54. tungstate transport via ABC system (periplasm), EC 3.6.3.55
   ATP(4-) [cytosol] + H2O [cytosol] + tungstate [periplasm] -> ADP(3-) [cytosol] + hydron [cytosol] + phosphate [cytosol] + tungstate [cytosol]
   Genes: GABKBJOC_04032 and GABKBJOC_04033 and GABKBJOC_04031

55. molybdate transport via ABC system (periplasm), EC 3.6.3.29
   ATP(4-) [cytosol] + H2O [cytosol] + molybdate [periplasm] -> ADP(3-) [cytosol] + hydron [cytosol] + molybdate [cytosol] + phosphate [cytosol]
   Genes: (GABKBJOC_04032 and GABKBJOC_04033 and GABKBJOC_04031) or (GABKBJOC_00888 and GABKBJOC_00889 and GABKBJOC_00890 and GABKBJOC_02172) or (GABKBJOC_00891 and GABKBJOC_00888 and GABKBJOC_00889 and GABKBJOC_00890)

56. Magnesium (Mg+2) ABC transporter (ubtake, periplasm), EC 3.6.3.2
   ATP(4-) [cytosol] + H2O [cytosol] + magnesium(2+) [periplasm] -> ADP(3-) [cytosol] + hydron [cytosol] + magnesium(2+) [cytosol] + phosphate [cytosol]
   Genes: GABKBJOC_02969

57. magnesium (+2) transport in via diffusion
   magnesium(2+) [periplasm] -> magnesium(2+) [cytosol]
   Genes: GABKBJOC_02282

58. selenatenate transport via ABC system (periplasm)
   ATP(4-) [cytosol] + H2O [cytosol] + selenate [periplasm] -> ADP(3-) [cytosol] + hydron [cytosol] + phosphate [cytosol] + selenate [cytosol]
   Genes: (GABKBJOC_00889 and GABKBJOC_00888 and GABKBJOC_00891 and GABKBJOC_00890) or (GABKBJOC_00889 and GABKBJOC_00888 and GABKBJOC_02172 and GABKBJOC_00890)

59. selenate reductase
   menaquinol-8 + selenate -> H2O + menaquinone-8 + selenite(2-)  (cytosol)
   Genes: GABKBJOC_05312 and GABKBJOC_05311 and GABKBJOC_05313 and GABKBJOC_05314
   Rhea 34939

60. chloride ion transport in via diffusion (periplasm)
   chloride [periplasm] -> chloride [cytosol]
   Genes: GABKBJOC_05309

61. phosphate export via facillated diffusion (periplasm)
   phosphate [cytosol] -> phosphate [periplasm]
   Genes: GABKBJOC_02665

62. aminoalkylphosphonate N-acetyltransferase
   acetyl-CoA(4-) + (aminomethyl)phosphonate(1-) -> (acetamidomethyl)phosphonate(1-) + coenzyme A(4-)  (cytosol)
   Genes: GABKBJOC_02749
   Rhea 51428

63. selenite ABC transporter (periplasm)
   ATP(4-) [cytosol] + H2O [cytosol] + selenite(2-) [periplasm] -> ADP(3-) [cytosol] + hydron [cytosol] + phosphate [cytosol] + selenite(2-) [cytosol]
   Genes: (GABKBJOC_00889 and GABKBJOC_00888 and GABKBJOC_00891 and GABKBJOC_00890) or (GABKBJOC_00889 and GABKBJOC_00888 and GABKBJOC_02172 and GABKBJOC_00890)

64. o2 transport via diffusion (periplasm)
   dioxygen [periplasm] <-> dioxygen [cytosol]
   Genes: none (spontaneous)

65. Hydrogen sulfide oxidation
   hydrogen sulfide + 2 dioxygen -> 2 hydron + sulfate  (cytosol)

66. NO transport (diffusion)
   nitric oxide [periplasm] <-> nitric oxide [cytosol]
   Genes: none (spontaneous)

67. nitrious oxide transport (diffusion)
   dinitrogen oxide [periplasm] <-> dinitrogen oxide [cytosol]
   Genes: none (spontaneous)

68. SO2 transport via diffusion (periplasm)
   sulfur dioxide [periplasm] <-> sulfur dioxide [cytosol]
   Genes: none (spontaneous)

Subsystem: Inorganic Ion Transport and Metabolism